Nucleotide Salvage Pathway in Achromobacter xylosoxidans
Subsystem of Achromobacter xylosoxidans GCA_036035015.1 (cristalzucsd/Achromobacter_xylosoxidans), a genome-scale metabolic model of Achromobacter xylosoxidans. It holds 126 reactions and 59 genes.
The model file names no subsystems; reactions are grouped by the subsystem or pathway that their identifiers have in BiGG, VMH, KEGG or MetaCyc, so a group may be only a fragment of its pathway.

1. Nucleoside diphosphatase  GDP, EC 3.6.1.6, 3.6.1.5, 3.6.1.42
   GDP + H2O -> H+ + Phosphate + GMP  (cytoplasm)

2. 5'-nucleotidase (GMP), EC 3.1.3.5
   GMP + H2O -> Phosphate + Guanosine  (cytoplasm)
   Genes: G_MEC6408439__46__1 [MEC6408439.1] or G_MEC6411929__46__1 [MEC6411929.1]

3. Guanosine kinase, EC 2.7.1.73
   ATP + Guanosine -> H+ + ADP + GMP  (cytoplasm)

4. Guanylate kinase (GMP:ATP), EC 2.7.4.8
   ATP + GMP <-> ADP + GDP  (cytoplasm)
   Genes: G_MEC6411878__46__1 [MEC6411878.1]

5. Nucleoside diphosphatase  UDP, EC 3.6.1.6, 3.6.1.5, 3.1.3.2, 3.6.1.9
   H2O + UDP -> H+ + UMP + Phosphate  (cytoplasm)
   Genes: G_MEC6410358__46__1 [MEC6410358.1] or G_MEC6412081__46__1 [MEC6412081.1]

6. 5'-nucleotidase (UMP), EC 3.1.3.5
   UMP + H2O -> Phosphate + Uridine  (cytoplasm)
   Genes: G_MEC6408439__46__1 [MEC6408439.1] or G_MEC6411929__46__1 [MEC6411929.1]

7. Pyrimidine-nucleoside phosphorylase (uracil), EC 2.4.2.3, 2.4.2.2
   Phosphate + Uridine <-> Alpha-D-Ribose 1-phosphate + Uracil  (cytoplasm)

8. Purine-nucleoside phosphorylase (Adenosine), EC 2.4.2.1
   Phosphate + Adenosine <-> Alpha-D-Ribose 1-phosphate + Adenine  (cytoplasm)

9. Purine-nucleoside phosphorylase (Deoxyadenosine), EC 2.4.2.1
   Phosphate + Deoxyadenosine <-> 2-Deoxy-D-ribose 1-phosphate + Adenine  (cytoplasm)

10. Deoxyuridine phosphorylase, EC 2.4.2.3, 2.4.2.1, 2.4.2.4, 2.4.2.2
   Deoxyuridine + Phosphate <-> 2-Deoxy-D-ribose 1-phosphate + Uracil  (cytoplasm)

11. Thymidine phosphorylase, EC 2.4.2.4, 2.4.2.2
   Phosphate + Thymidine <-> 2-Deoxy-D-ribose 1-phosphate + Thymine  (cytoplasm)

12. Uracil phosphoribosyltransferase, EC 2.4.2.9
   Uracil + 5-Phospho-alpha-D-ribose 1-diphosphate -> UMP + Diphosphate  (cytoplasm)
   Genes: G_MEC6409869__46__1 [MEC6409869.1]

13. UMP kinase, EC 2.7.4.4, 2.7.4.22, 2.7.4.14
   UMP + ATP <-> ADP + UDP  (cytoplasm)
   Genes: G_MEC6412074__46__1 [MEC6412074.1]

14. Dihydrouracil dehydrogenase (NAD), EC 1.3.1.1
   NAD+ + 5,6-dihydrouracil <-> H+ + Uracil + NADH  (cytoplasm)
   Genes: G_MEC6412595__46__1 [MEC6412595.1]

15. Pyrimidine oxygenase
   H+ + O2 + Uracil + NADH -> Ureidoacrylate peracid + NAD+  (cytoplasm)
   Genes: G_MEC6411596__46__1 [MEC6411596.1]

16. Adenine phosphoribosyltransferase, EC 2.4.2.8, 2.4.2.7
   5-Phospho-alpha-D-ribose 1-diphosphate + Adenine -> Diphosphate + AMP  (cytoplasm)
   Genes: G_MEC6409075__46__1 [MEC6409075.1]

17. Adenine deaminase, EC 3.5.4.2
   H+ + H2O + Adenine -> Ammonium + Hypoxanthine  (cytoplasm)

18. Hypoxanthine phosphoribosyltransferase (Hypoxanthine), EC 2.4.2.8
   5-Phospho-alpha-D-ribose 1-diphosphate + Hypoxanthine -> IMP + Diphosphate  (cytoplasm)

19. 5'-nucleotidase (IMP), EC 3.1.3.5, 3.1.3.99
   IMP + H2O -> Phosphate + Inosine  (cytoplasm)
   Genes: G_MEC6408439__46__1 [MEC6408439.1] or G_MEC6411929__46__1 [MEC6411929.1]

20. Purine-nucleoside phosphorylase (Inosine), EC 2.4.2.15, 2.4.2.1
   Phosphate + Inosine <-> Alpha-D-Ribose 1-phosphate + Hypoxanthine  (cytoplasm)

21. Hypoxanthine dehydrogenase, EC 1.17.1.4
   NAD+ + H2O + Hypoxanthine -> H+ + Xanthine + NADH  (cytoplasm)
   Genes: G_MEC6411239__46__1 [MEC6411239.1]

22. Xanthine phosphoribosyltransferase, EC 2.4.2.8, 2.4.2.22
   Xanthine + 5-Phospho-alpha-D-ribose 1-diphosphate -> Diphosphate + Xanthosine 5'-phosphate  (cytoplasm)
   Genes: G_MEC6413672__46__1 [MEC6413672.1]

23. 5'-nucleotidase (XMP), EC 3.1.3.5
   Xanthosine 5'-phosphate + H2O -> Xanthosine + Phosphate  (cytoplasm)
   Genes: G_MEC6408439__46__1 [MEC6408439.1] or G_MEC6411929__46__1 [MEC6411929.1]

24. Xanthine dehydrogenase, EC 1.17.1.4
   Xanthine + NAD+ + H2O -> H+ + NADH + Urate  (cytoplasm)
   Genes: G_MEC6411239__46__1 [MEC6411239.1]

25. Insosine kinase, EC 2.7.1.73
   ATP + Inosine -> H+ + IMP + ADP  (cytoplasm)

26. Uridine kinase  ATPUridine, EC 2.7.1.48, 2.7.1.213
   ATP + Uridine -> H+ + UMP + ADP  (cytoplasm)

27. Nucleoside triphosphate tripolyhydrolase
   H2O + GTP -> Inorganic triphosphate + Guanosine  (cytoplasm)
   Genes: G_MEC6408855__46__1 [MEC6408855.1]

28. Ribonucleoside-diphosphate reductase (ADP), EC 1.17.4.1
   ADP + Reduced thioredoxin -> DADP + Oxidized thioredoxin + H2O  (cytoplasm)
   Genes: G_MEC6408081__46__1 [MEC6408081.1] and G_MEC6408082__46__1 [MEC6408082.1]

29. Nucleoside-diphosphate kinase (ATP:dADP), EC 2.7.4.6
   DADP + ATP <-> ADP + DATP  (cytoplasm)
   Genes: G_MEC6413687__46__1 [MEC6413687.1]

30. DATP amine hydrolysis (spontaneous)
   H+ + DATP + H2O -> Ammonium + DITP(4-)  (cytoplasm)
   Genes: none (spontaneous)

31. Nucleoside triphosphate pyrophosphorylase (ditp), EC 3.6.1.66, 3.6.1.-
   DITP(4-) + H2O -> H+ + DIMP C10H12N4O7P + Diphosphate  (cytoplasm)
   Genes: G_MEC6411862__46__1 [MEC6411862.1]

32. 5'-nucleotidase (dIMP)
   DIMP C10H12N4O7P + H2O -> Phosphate + Deoxyinosine  (cytoplasm)
   Genes: G_MEC6411929__46__1 [MEC6411929.1]

33. Nucleoside triphosphate pyrophosphorylase (datp), EC 3.6.1.19, 3.6.1.9
   DATP + H2O -> H+ + Diphosphate + DAMP  (cytoplasm)
   Genes: G_MEC6412081__46__1 [MEC6412081.1]

34. 5'-nucleotidase (dAMP), EC 3.1.3.5, 3.1.3.89
   H2O + DAMP -> Phosphate + Deoxyadenosine  (cytoplasm)
   Genes: G_MEC6411929__46__1 [MEC6411929.1]

35. Deoxyadenosine deaminase, EC 3.5.4.4
   H+ + Deoxyadenosine + H2O -> Ammonium + Deoxyinosine  (cytoplasm)
   Genes: G_MEC6410743__46__1 [MEC6410743.1]

36. Deoxyadenylate kinase, EC 2.7.4.11, 2.7.4.13, 2.7.4.3
   ATP + DAMP <-> DADP + ADP  (cytoplasm)
   Genes: G_MEC6410844__46__1 [MEC6410844.1]

37. Ribonucleoside-diphosphate reductase (UDP), EC 1.17.4.1
   Reduced thioredoxin + UDP -> DUDP + Oxidized thioredoxin + H2O  (cytoplasm)
   Genes: G_MEC6408081__46__1 [MEC6408081.1] and G_MEC6408082__46__1 [MEC6408082.1]

38. Nucleoside-diphosphate kinase (ATP:dUDP), EC 2.7.4.6
   DUDP + ATP <-> DUTP + ADP  (cytoplasm)
   Genes: G_MEC6413687__46__1 [MEC6413687.1]

39. DUTP diphosphatase, EC 3.6.1.-, 3.6.1.23, 3.6.1.9
   DUTP + H2O -> H+ + Diphosphate + DUMP  (cytoplasm)
   Genes: G_MEC6410889__46__1 [MEC6410889.1] or G_MEC6412081__46__1 [MEC6412081.1]

40. Thymidylate synthase, EC 2.1.1.45
   5,10-Methylenetetrahydrofolate + DUMP -> DTMP + 7,8-Dihydrofolate  (cytoplasm)
   Genes: G_MEC6409452__46__1 [MEC6409452.1]

41. 5'-nucleotidase (dTMP), EC 3.1.3.35, 3.1.3.89, 3.1.3.5
   DTMP + H2O -> Phosphate + Thymidine  (cytoplasm)
   Genes: G_MEC6411929__46__1 [MEC6411929.1]

42. Thymidine kinase (ATP:thymidine), EC 2.7.1.145, 2.7.1.21
   Thymidine + ATP -> H+ + ADP + DTMP  (cytoplasm)
   Genes: G_MEC6408207__46__1 [MEC6408207.1] or G_MEC6409507__46__1 [MEC6409507.1]

43. DTMP kinase, EC 2.7.4.13, 2.7.4.12, 2.7.4.9
   ATP + DTMP <-> ADP + DTDP  (cytoplasm)
   Genes: G_MEC6412039__46__1 [MEC6412039.1]

44. Nucleoside-diphosphate kinase (ATP:dTDP), EC 2.7.4.6
   ATP + DTDP <-> ADP + DTTP  (cytoplasm)
   Genes: G_MEC6413687__46__1 [MEC6413687.1]

45. Nucleoside triphosphate pyrophosphorylase (dttp), EC 3.6.1.19, 3.6.1.9
   DTTP + H2O -> H+ + DTMP + Diphosphate  (cytoplasm)
   Genes: G_MEC6412081__46__1 [MEC6412081.1]

46. RE2954
   Phosphoenolpyruvate + H+ + DTDP -> DTTP + Pyruvate  (cytoplasm)
   Genes: G_MEC6413002__46__1 [MEC6413002.1]

47. 5'-nucleotidase (dUMP), EC 3.1.3.5, 3.1.3.89
   H2O + DUMP -> Deoxyuridine + Phosphate  (cytoplasm)
   Genes: G_MEC6408439__46__1 [MEC6408439.1] or G_MEC6411929__46__1 [MEC6411929.1]

48. Deoxyuridine kinase (ATP:Deoxyuridine), EC 2.7.1.145, 2.7.1.21
   Deoxyuridine + ATP -> H+ + ADP + DUMP  (cytoplasm)
   Genes: G_MEC6411689__46__1 [MEC6411689.1]

49. 5'-nucleotidase (CMP), EC 3.1.3.5, 3.1.3.91
   H2O + CMP -> Cytidine + Phosphate  (cytoplasm)
   Genes: G_MEC6411929__46__1 [MEC6411929.1]

50. Cytidine kinase (GTP), EC 2.7.1.48, 2.7.1.213
   Cytidine + GTP -> H+ + GDP + CMP  (cytoplasm)
   Genes: G_MEC6413465__46__1 [MEC6413465.1]

51. ATP:cytidine 5'-phosphotransferase, EC 2.7.1.48, 2.7.1.213
   Cytidine + ATP -> H+ + ADP + CMP  (cytoplasm)

52. 5'-nucleotidase (AMP), EC 3.1.3.5
   H2O + AMP -> Phosphate + Adenosine  (cytoplasm)
   Genes: G_MEC6408439__46__1 [MEC6408439.1] or G_MEC6411929__46__1 [MEC6411929.1]

53. Adenosine kinase, EC 2.7.1.74, 2.7.1.20
   ATP + Adenosine -> H+ + ADP + AMP  (cytoplasm)
   Genes: G_MEC6410844__46__1 [MEC6410844.1]

54. Adenosine deaminase, EC 3.5.4.4
   H+ + Adenosine + H2O -> Ammonium + Inosine  (cytoplasm)
   Genes: G_MEC6410743__46__1 [MEC6410743.1]

55. Adenylate kinase, EC 2.7.4.3
   ATP + AMP <-> 2 ADP  (cytoplasm)
   Genes: G_MEC6410844__46__1 [MEC6410844.1]

56. Nucleoside-diphosphate kinase (ATP:UDP), EC 2.7.4.6
   ATP + UDP <-> ADP + UTP  (cytoplasm)
   Genes: G_MEC6413687__46__1 [MEC6413687.1]

57. Ribonucleoside-triphosphate reductase (UTP) (flavodoxin)
   2 Flavodoxin reduced + 2 H+ + UTP -> DUTP + H2O + 2 Flavodoxin semi oxidized  (cytoplasm)
   Genes: G_MEC6412593__46__1 [MEC6412593.1]

58. Nucleoside triphosphate pyrophosphorylase (utp), EC 3.6.1.8, 3.6.1.9
   UTP + H2O -> H+ + UMP + Diphosphate  (cytoplasm)
   Genes: G_MEC6412081__46__1 [MEC6412081.1]

59. Nucleoside-diphosphate kinase (ATP:GDP), EC 2.7.4.6
   ATP + GDP <-> ADP + GTP  (cytoplasm)
   Genes: G_MEC6413687__46__1 [MEC6413687.1]

60. ADPribose diphosphatase, EC 3.6.1.13
   ADPribose + H2O -> Alpha-D-Ribose 5-phosphate + 2 H+ + AMP  (cytoplasm)
   Genes: G_MEC6412832__46__1 [MEC6412832.1] or G_MEC6410793__46__1 [MEC6410793.1]

61. AMP nucleosidase, EC 3.2.2.4
   H2O + AMP -> Alpha-D-Ribose 5-phosphate + Adenine  (cytoplasm)
   Genes: G_MEC6411871__46__1 [MEC6411871.1]

62. Cytosine deaminase, EC 3.5.4.1
   H+ + H2O + Cytosine -> Ammonium + Uracil  (cytoplasm)
   Genes: G_MEC6408685__46__1 [MEC6408685.1] or G_MEC6408685__46__1 [MEC6408685.1] or G_MEC6412752__46__1 [MEC6412752.1]

63. Ap5A hydrolase, EC 3.6.1.61
   H2O + P1,P5-Bis(5'-adenosyl) pentaphosphate -> 2 H+ + ADP + ATP  (cytoplasm)
   Genes: G_MEC6408110__46__1 [MEC6408110.1]

64. Adenylate cyclase, EC 4.6.1.1
   ATP -> Diphosphate + CAMP  (cytoplasm)
   Genes: G_MEC6409508__46__1 [MEC6409508.1] or G_MEC6409508__46__1 [MEC6409508.1] or G_MEC6409092__46__1 [MEC6409092.1]

65. 3',5'-cyclic-nucleotide phosphodiesterase, EC 3.1.4.53, 3.1.4.17
   H2O + CAMP -> H+ + AMP  (cytoplasm)
   Genes: G_MEC6408585__46__1 [MEC6408585.1] or G_MEC6408504__46__1 [MEC6408504.1]

66. Nucleoside-triphosphatase (GTP), EC 3.6.1.5, 3.6.5.5, 3.6.1.15, 3.6.5.3, 3.6.5.1, 3.6.5.2, 3.6.5.6, 3.6.5.4
   H2O + GTP -> H+ + Phosphate + GDP  (cytoplasm)
   Genes: G_MEC6412375__46__1 [MEC6412375.1] or G_MEC6408381__46__1 [MEC6408381.1] or G_MEC6408946__46__1 [MEC6408946.1] or G_MEC6413677__46__1 [MEC6413677.1]

67. Adentylate kinase (GTP), EC 2.7.4.10, 2.7.4.4
   GTP + AMP <-> ADP + GDP  (cytoplasm)
   Genes: G_MEC6410844__46__1 [MEC6410844.1]

68. Gp4G hydrolase
   P1,P4-Bis(5'-guanosyl) tetraphosphate + H2O -> 2 H+ + 2 GDP  (cytoplasm)
   Genes: G_MEC6408110__46__1 [MEC6408110.1]

69. Cytidylate kinase (CMP), EC 2.7.4.25, 2.7.4.14
   ATP + CMP <-> ADP + CDP  (cytoplasm)
   Genes: G_MEC6412409__46__1 [MEC6412409.1]

70. CDP phosphohydrolase, EC 3.6.1.6, 3.6.1.5
   H2O + CDP -> H+ + Phosphate + CMP  (cytoplasm)

71. Ribonucleoside-diphosphate reductase (CDP), EC 1.17.4.1
   Reduced thioredoxin + CDP -> Oxidized thioredoxin + H2O + DCDP  (cytoplasm)
   Genes: G_MEC6408081__46__1 [MEC6408081.1] and G_MEC6408082__46__1 [MEC6408082.1]

72. Nucleoside-diphosphate kinase (ATP:dCDP), EC 2.7.4.6
   ATP + DCDP <-> ADP + DCTP  (cytoplasm)
   Genes: G_MEC6413687__46__1 [MEC6413687.1]

73. DCTP deaminase, EC 3.5.4.13
   H+ + DCTP + H2O -> DUTP + Ammonium  (cytoplasm)
   Genes: G_MEC6409423__46__1 [MEC6409423.1]

74. Nucleoside triphosphate pyrophosphorylase (dctp), EC 3.6.1.9, 3.6.1.12, 3.6.1.65
   DCTP + H2O -> H+ + Diphosphate + DCMP  (cytoplasm)
   Genes: G_MEC6412081__46__1 [MEC6412081.1]

75. Cytidylate kinase (dCMP), EC 2.7.4.13, 2.7.4.14, 2.7.4.25
   ATP + DCMP <-> ADP + DCDP  (cytoplasm)
   Genes: G_MEC6412409__46__1 [MEC6412409.1]

76. 5'-nucleotidase (dCMP), EC 3.1.3.5, 3.1.3.89
   DCMP + H2O -> Phosphate + Deoxycytidine  (cytoplasm)
   Genes: G_MEC6408439__46__1 [MEC6408439.1] or G_MEC6411929__46__1 [MEC6411929.1]

77. Nucleoside-diphosphate kinase (ATP:CDP), EC 2.7.4.6
   ATP + CDP <-> CTP + ADP  (cytoplasm)
   Genes: G_MEC6413687__46__1 [MEC6413687.1]

78. Nucleoside-triphosphatase (CTP), EC 3.6.1.5, 3.6.1.15
   CTP + H2O -> H+ + Phosphate + CDP  (cytoplasm)
   Genes: G_MEC6412375__46__1 [MEC6412375.1]

79. Ribonucleoside-diphosphate reductase (CDP) (glutaredoxin)
   Glutaredoxin (reduced) + CDP -> H2O + DCDP + Glutaredoxin (oxidized)  (cytoplasm)
   Genes: G_MEC6408081__46__1 [MEC6408081.1]

80. Pyruvate kinase(4), EC 2.7.1.40
   Phosphoenolpyruvate + H+ + CDP -> CTP + Pyruvate  (cytoplasm)
   Genes: G_MEC6413002__46__1 [MEC6413002.1]

81. Ribonucleoside-triphosphate reductase (CTP) (flavodoxin)
   2 Flavodoxin reduced + 2 H+ + CTP -> DCTP + H2O + 2 Flavodoxin semi oxidized  (cytoplasm)
   Genes: G_MEC6412593__46__1 [MEC6412593.1]

82. Nucleoside triphosphate pyrophosphorylase (ctp), EC 3.6.1.8, 3.6.1.9, 3.6.1.65
   CTP + H2O -> H+ + Diphosphate + CMP  (cytoplasm)
   Genes: G_MEC6412081__46__1 [MEC6412081.1]

83. 5'-nucleotidase (dGMP), EC 3.1.3.5, 3.1.3.89
   H2O + DGMP -> Deoxyguanosine + Phosphate  (periplasm)
   Genes: G_MEC6408439__46__1 [MEC6408439.1] or G_MEC6411929__46__1 [MEC6411929.1]

84. Ribonucleoside-diphosphate reductase (UDP) (glutaredoxin)
   Glutaredoxin (reduced) + UDP -> DUDP + H2O + Glutaredoxin (oxidized)  (cytoplasm)
   Genes: G_MEC6408081__46__1 [MEC6408081.1]

85. Ribonucleoside-diphosphate reductase (ADP) (glutaredoxin)
   ADP + Glutaredoxin (reduced) -> DADP + H2O + Glutaredoxin (oxidized)  (cytoplasm)
   Genes: (G_MEC6408082__46__1 [MEC6408082.1] and G_MEC6408081__46__1 [MEC6408081.1]) or (G_MEC6411467__46__1 [MEC6411467.1] and G_MEC6411469__46__1 [MEC6411469.1])

86. Ribonucleoside-diphosphate reductase (GDP) (glutaredoxin)
   Glutaredoxin (reduced) + GDP -> DGDP + H2O + Glutaredoxin (oxidized)  (cytoplasm)
   Genes: (G_MEC6408082__46__1 [MEC6408082.1] and G_MEC6408081__46__1 [MEC6408081.1]) or (G_MEC6411467__46__1 [MEC6411467.1] and G_MEC6411469__46__1 [MEC6411469.1])

87. Nucleoside-diphosphate kinase (ATP:dGDP), EC 2.7.4.6
   DGDP + ATP <-> ADP + DGTP  (cytoplasm)
   Genes: G_MEC6413687__46__1 [MEC6413687.1]

88. Nucleoside triphosphate tripolyhydrolase, EC 3.1.5.1
   H2O + DGTP -> Inorganic triphosphate + Deoxyguanosine  (cytoplasm)
   Genes: G_MEC6408855__46__1 [MEC6408855.1]

89. Nucleoside triphosphate pyrophosphorylase (dgtp), EC 3.6.1.-, 3.6.1.19, 3.6.1.9
   H2O + DGTP -> H+ + Diphosphate + DGMP  (cytoplasm)
   Genes: G_MEC6412081__46__1 [MEC6412081.1]

90. 5'-nucleotidase (dGMP), EC 3.1.3.5, 3.1.3.89
   DGMP + H2O -> Phosphate + Deoxyguanosine  (cytoplasm)
   Genes: G_MEC6408439__46__1 [MEC6408439.1] or G_MEC6411929__46__1 [MEC6411929.1]

91. Deoxyguanylate kinase (dGMP:ATP), EC 2.7.4.13, 2.7.4.12, 2.7.4.8
   ATP + DGMP <-> ADP + DGDP  (cytoplasm)
   Genes: G_MEC6411878__46__1 [MEC6411878.1]

92. Guanylate cyclase, EC 4.6.1.2, 4.6.1.1
   GTP -> Diphosphate + 3',5'-Cyclic GMP  (cytoplasm)
   Genes: G_MEC6409508__46__1 [MEC6409508.1] or G_MEC6409508__46__1 [MEC6409508.1] or G_MEC6409092__46__1 [MEC6409092.1]

93. 3',5'-cyclic-nucleotide phosphodiesterase, EC 3.1.4.35, 3.1.4.17
   H2O + 3',5'-Cyclic GMP -> H+ + GMP  (cytoplasm)
   Genes: G_MEC6408585__46__1 [MEC6408585.1] or G_MEC6408504__46__1 [MEC6408504.1]

94. ATP amine hydrolysis (spontaneous), EC 3.5.4.17, 3.5.4.18
   H+ + ATP + H2O -> Ammonium + ITP  (cytoplasm)
   Genes: none (spontaneous)

95. Adentylate kinase (ITP)
   ITP + AMP <-> ADP + IDP  (cytoplasm)
   Genes: G_MEC6410844__46__1 [MEC6410844.1]

96. Nucleoside-triphosphatase (ITP), EC 3.6.1.5
   H2O + ITP -> H+ + Phosphate + IDP  (cytoplasm)
   Genes: G_MEC6412375__46__1 [MEC6412375.1]

97. Nucleoside triphosphate pyrophosphorylase (itp), EC 3.6.1.8, 3.6.1.-, 3.6.1.9
   H2O + ITP -> H+ + IMP + Diphosphate  (cytoplasm)
   Genes: G_MEC6412081__46__1 [MEC6412081.1]

98. 5'-nucleotidase (XMP), EC 3.1.3.5
   H2O + Xanthosine 5'-phosphate -> Xanthosine + Phosphate  (periplasm)
   Genes: G_MEC6408439__46__1 [MEC6408439.1] or G_MEC6411929__46__1 [MEC6411929.1]

99. 5'-nucleotidase (dUMP), EC 3.1.3.5, 3.1.3.89
   DUMP + H2O -> Deoxyuridine + Phosphate  (periplasm)
   Genes: G_MEC6408439__46__1 [MEC6408439.1] or G_MEC6411929__46__1 [MEC6411929.1]

100. 5'-nucleotidase (UMP), EC 3.1.3.5
   H2O + UMP -> Uridine + Phosphate  (periplasm)
   Genes: G_MEC6408439__46__1 [MEC6408439.1] or G_MEC6411929__46__1 [MEC6411929.1]

101. 5'-nucleotidase (dCMP), EC 3.1.3.5, 3.1.3.89
   H2O + DCMP -> Deoxycytidine + Phosphate  (periplasm)
   Genes: G_MEC6408439__46__1 [MEC6408439.1] or G_MEC6411929__46__1 [MEC6411929.1]

102. 5'-nucleotidase (CMP), EC 3.1.3.5, 3.1.3.91
   H2O + CMP -> Cytidine + Phosphate  (periplasm)
   Genes: G_MEC6408439__46__1 [MEC6408439.1] or G_MEC6411929__46__1 [MEC6411929.1]

103. 5'-nucleotidase (dTMP), EC 3.1.3.35, 3.1.3.89, 3.1.3.5
   H2O + DTMP -> Thymidine + Phosphate  (periplasm)
   Genes: G_MEC6408439__46__1 [MEC6408439.1] or G_MEC6411929__46__1 [MEC6411929.1]

104. 5'-nucleotidase (dAMP), EC 3.1.3.5, 3.1.3.89
   H2O + DAMP -> Phosphate + Deoxyadenosine  (periplasm)
   Genes: G_MEC6408439__46__1 [MEC6408439.1] or G_MEC6411929__46__1 [MEC6411929.1]

105. 5'-nucleotidase (AMP), EC 3.1.3.5
   H2O + AMP -> Adenosine + Phosphate  (periplasm)
   Genes: G_MEC6408439__46__1 [MEC6408439.1] or G_MEC6411929__46__1 [MEC6411929.1]

106. 5'-nucleotidase (GMP), EC 3.1.3.5
   H2O + GMP -> Guanosine + Phosphate  (periplasm)
   Genes: G_MEC6408439__46__1 [MEC6408439.1] or G_MEC6411929__46__1 [MEC6411929.1]

107. Ribonucleoside-diphosphate reductase (GDP), EC 1.17.4.1
   GDP + Reduced thioredoxin -> DGDP + Oxidized thioredoxin + H2O  (cytoplasm)
   Genes: G_MEC6408081__46__1 [MEC6408081.1] and G_MEC6408082__46__1 [MEC6408082.1]

108. Guanine phosphoribosyltransferase, EC 2.4.2.8, 2.4.2.7, 2.4.2.22
   Guanine + 5-Phospho-alpha-D-ribose 1-diphosphate -> Diphosphate + GMP  (cytoplasm)
   Genes: G_MEC6413672__46__1 [MEC6413672.1] or G_MEC6409075__46__1 [MEC6409075.1]

109. 5'-nucleotidase (IMP), EC 3.1.3.5, 3.1.3.99
   H2O + IMP -> Inosine + Phosphate  (periplasm)
   Genes: G_MEC6408439__46__1 [MEC6408439.1] or G_MEC6411929__46__1 [MEC6411929.1]

110. Diguanylate cyclase
   2 GTP -> Cyclic diguanosine monophosphate + 2 Diphosphate  (cytoplasm)
   Genes: G_MEC6411705__46__1 [MEC6411705.1] or G_MEC6412285__46__1 [MEC6412285.1] or G_MEC6409637__46__1 [MEC6409637.1] or G_MEC6408144__46__1 [MEC6408144.1] or G_MEC6410672__46__1 [MEC6410672.1]

111. Linear diguanylate phosphodiesterase
   5-Phosphoguanylyl(3->5)guanosine + H2O -> H+ + 2 GMP  (cytoplasm)
   Genes: G_MEC6413273__46__1 [MEC6413273.1]

112. Ribonucleoside-triphosphate reductase (ATP) (flavodoxin)
   2 Flavodoxin reduced + 2 H+ + ATP -> DATP + H2O + 2 Flavodoxin semi oxidized  (cytoplasm)
   Genes: G_MEC6412593__46__1 [MEC6412593.1]

113. Ribonucleoside-triphosphate reductase (GTP) (flavodoxin)
   2 Flavodoxin reduced + 2 H+ + GTP -> H2O + 2 Flavodoxin semi oxidized + DGTP  (cytoplasm)
   Genes: G_MEC6412593__46__1 [MEC6412593.1]

114. Ap4A synthetase, EC 2.7.7
   H+ + 2 ATP -> Diphosphate + P1,P4-Bis(5'-adenosyl) tetraphosphate  (cytoplasm)
   Genes: G_MEC6410981__46__1 [MEC6410981.1]

115. Ap4A hydrolase, EC 3.6.1.41
   H2O + P1,P4-Bis(5'-adenosyl) tetraphosphate -> 2 H+ + 2 ADP  (cytoplasm)
   Genes: G_MEC6408110__46__1 [MEC6408110.1]

116. Pyruvate kinase(2), EC 2.7.1.40
   Phosphoenolpyruvate + H+ + UDP -> UTP + Pyruvate  (cytoplasm)
   Genes: G_MEC6413002__46__1 [MEC6413002.1]

117. Pyruvate kinase(3), EC 2.7.1.40
   Phosphoenolpyruvate + H+ + GDP -> GTP + Pyruvate  (cytoplasm)
   Genes: G_MEC6413002__46__1 [MEC6413002.1]

118. Nicotinate-nucleotide adenylyltransferase, EC 2.7.7.18, 2.7.7.1
   H+ + ATP + Nicotinate D-ribonucleotide <-> Diphosphate + Deamino-NAD+  (cytoplasm)
   Genes: G_MEC6413746__46__1 [MEC6413746.1]

119. GTP amine hydrolysis (spontaneous)
   H+ + H2O + GTP -> XTP + Ammonium  (cytoplasm)
   Genes: G_MEC6409128__46__1 [MEC6409128.1]

120. Nucleoside triphosphate pyrophosphorylase (xtp), EC 3.6.1.66, 3.6.1.-
   XTP + H2O -> H+ + Diphosphate + Xanthosine 5'-phosphate  (cytoplasm)
   Genes: G_MEC6411862__46__1 [MEC6411862.1]

121. Peroxyaminoacrylate reductase
   NADH + Peroxyaminoacrylate -> NAD+ + H2O + 3-Aminoacrylate  (cytoplasm)
   Genes: G_MEC6409533__46__1 [MEC6409533.1]

122. 3-aminoacrylate hydrolase, EC 3.5.1.-
   H+ + H2O + 3-Aminoacrylate -> Ammonium + Malonate semialdehyde  (cytoplasm)
   Genes: G_MEC6408210__46__1 [MEC6408210.1]

123. Malonic semialdehyde reductase, EC 1.1.1.298, 1.1.1.-
   H+ + Malonate semialdehyde + NADPH -> NADP+ + 3-Hydroxypropanoate  (cytoplasm)
   Genes: G_MEC6408317__46__1 [MEC6408317.1]

124. Nucleoside triphosphate pyrophosphorylase (gtp), EC 3.6.1.8, 3.6.1.-, 3.6.1.9
   H2O + GTP -> H+ + Diphosphate + GMP  (cytoplasm)
   Genes: G_MEC6412081__46__1 [MEC6412081.1]

125. Nucleoside triphosphate pyrophosphorylase (atp), EC 3.6.1.8, 3.6.1.9
   ATP + H2O -> H+ + Diphosphate + AMP  (cytoplasm)
   Genes: G_MEC6412081__46__1 [MEC6412081.1]

126. Carbamate deaminase, EC 4.2.1.104, 3.5.1.110
   2 H+ + Carbamate -> Ammonium + CO2  (cytoplasm)
   Genes: G_MEC6410671__46__1 [MEC6410671.1]